# Cardiolipin Biosynthesis CL(i-12:0/i-12:0/a-17:0/19:0) (SMP0376130)

Organism: Homo sapiens
Category: Metabolite Pathway / Metabolic

## Reactions among these elements
1. Dihydroxyacetone phosphate + NADH => Glycerol 3-phosphate + NAD; enzyme: Glycerol-3-phosphate dehydrogenase [NAD(+)], cytoplasmic (GPD1)
2. Isododecanoyl-CoA + Glycerol 3-phosphate => Coenzyme A + LysoPA(i-12:0/0:0); enzyme: Glycerol-3-phosphate acyltransferase (GPAM)
3. LysoPA(i-12:0/0:0) + Isododecanoyl-CoA => PA(i-12:0/i-12:0) + Coenzyme A; enzyme: 1-Acyl-sn-glycerol-3-phosphate acyltransferase epsilon (AGPAT5)
4. Cytidine triphosphate + PA(i-12:0/i-12:0) => Pyrophosphate + CDP-DG(i-12:0/i-12:0); enzyme: Phosphatidate cytidylyltransferase 2 (CDS2)
5. CDP-DG(i-12:0/i-12:0) + Glycerol 3-phosphate => PGP(i-12:0/i-12:0) + Cytidine monophosphate; enzyme: CDP-diacylglycerol--glycerol-3-phosphate 3-phosphatidyltransferase, mitochondrial (PGS1)

## Proteins
Glycerol-3-phosphate dehydrogenase [NAD(+)], cytoplasmic (GPD1, P21695); 1-Acyl-sn-glycerol-3-phosphate acyltransferase epsilon (AGPAT5, Q9NUQ2); Phosphatidate cytidylyltransferase 2 (CDS2, O95674); CDP-diacylglycerol--glycerol-3-phosphate 3-phosphatidyltransferase, mitochondrial (PGS1, Q32NB8); Phosphatidylglycerophosphatase and protein-tyrosine phosphatase 1 (PTPMT1, Q8WUK0); Cardiolipin synthase (CRLS1, Q9UJA2); Glycerol-3-phosphate acyltransferase

## Genes in the diagram
GPAM

## Metabolites
CDP-DG(i-12:0/i-12:0); Coenzyme A; Cytidine monophosphate; Cytidine triphosphate; Dihydroxyacetone phosphate; Glycerol 3-phosphate; Hydrogen Ion; Isododecanoyl-CoA; LysoPA(i-12:0/0:0); NAD; NADH; PA(i-12:0/i-12:0); PG(16:0/16:0); PGP(i-12:0/i-12:0); Phosphate; Pyrophosphate; Water

## Summary
Cardiolipin (CL) is an important component of the inner mitochondrial membrane where it constitutes about 20% of the total lipid composition. It is essential for the optimal function of numerous enzymes that are involved in mitochondrial energy metabolism (Wikipedia). Cardiolipin biosynthesis occurs mainly in the mitochondria, but there also exists an alternative synthesis route for CDP-diacylglycerol that takes place in the endoplasmic reticulum. This second route may supplement this pathway. All membrane-localized enzymes are coloured dark green in the image. First, dihydroxyacetone phosphate (or glycerone phosphate) from glycolysis is used by the cytosolic enzyme glycerol-3-phosphate dehydrogenase [NAD(+)] to synthesize sn-glycerol 3-phosphate. Second, the mitochondrial outer membrane enzyme glycerol-3-phosphate acyltransferase esterifies an acyl-group to the sn-1 position of sn-glycerol 3-phosphate to form 1-acyl-sn-glycerol 3-phosphate (lysophosphatidic acid or LPA). Third, the enzyme 1-acyl-sn-glycerol-3-phosphate acyltransferase converts LPA into phosphatidic acid (PA or 1,2-diacyl-sn-glycerol 3-phosphate) by esterifying an acyl-group to the sn-2 position of the glycerol backbone. PA is then transferred to the inner mitochondrial membrane to continue cardiolipin synthesis. Fourth, magnesium-dependent phosphatidate cytidylyltransferase catalyzes the conversion of PA into CDP-diacylglycerol. Fifth, CDP-diacylglycerol--glycerol-3-phosphate 3-phosphatidyltransferase synthesizes phosphatidylglycerophosphate (PGP). Sixth, phosphatidylglycerophosphatase and protein-tyrosine phosphatase dephosphorylates PGP to form phosphatidylglycerol (PG). Last, cardiolipin synthase catalyzes the synthesis of cardiolipin by transferring a phosphatidyl group from a second CDP-diacylglycerol to PG. It requires a divalent metal cation cofactor.

## References
PMID 16678169, PMID 21173190, PMID 22409430, PMID 18238778, PMID 16460752, PMID 24549054, PMID 7772607, PMID 14702039, PMID 17974005